2014_09_17_model (marichards/methanococcus): Citrate cycle (TCA cycle)
Organism: an organism or community that the file does not name
7 reactions and 8 genes.
The model file names no subsystems; reactions are grouped by the subsystem or pathway that their identifiers have in BiGG, VMH, KEGG or MetaCyc, so a group may be only a fragment of its pathway.

- L-Malate + NAD ⇌ H + Oxaloacetate + NADH in the cytosol. (S)-malate:NAD+ oxidoreductase (EC 1.1.1.299, 1.1.1.37), encoded by mmp0645.
- H + CoA + Citrate ⇌ Acetyl-CoA + H2O + Oxaloacetate in the cytosol. Citrate oxaloacetate-lyase ((pro-3S)-CH2COO- -> acetyl-CoA) (EC 2.3.3.1, 2.3.3.16, 2.3.3.3), no gene assigned.
- L-Malate ⇌ Fumarate + H2O in the cytosol. (S)-Malate hydro-lyase (EC 4.2.1.2), encoded by mmp0130 or mmp1548.
- CoA + Succinate + ATP ⇌ Phosphate + ADP + Succinyl-CoA in the cytosol. Succinate:CoA ligase (ADP-forming) (EC 6.2.1.5), encoded by mmp1105 and mmp0955.
- ATP + H2CO3 + Pyruvate → H + Phosphate + Oxaloacetate + ADP in the cytosol. Pyruvate:carbon-dioxide ligase (ADP-forming) (EC 6.4.1.1), encoded by mmp0340 and mmp0341.
- Citrate ⇌ H2O + cis-Aconitate in the cytosol. Citrate hydrolase (EC 4.2.1.3, 4.2.1.4), encoded by mmp1480.
- H2O + cis-Aconitate ⇌ D-threo-Isocitrate in the cytosol. Isocitrate hydrolase (EC 4.2.1.3), encoded by mmp1480.

Genes: mmp0645, mmp0130, mmp1548, mmp1105, mmp0955, mmp0340, mmp0341, mmp1480